One subsystem of Gut microbiome atlas model msp_0428, a genome-scale metabolic model of Bacteroidales bacterium H5 (metagenomic species pangenome msp_0428): 5 reactions.
The model file names no subsystems; reactions are grouped by the subsystem or pathway that their identifiers have in BiGG, VMH, KEGG or MetaCyc, so a group may be only a fragment of its pathway.

1. gamma-Amino-gamma-cyanobutanoate aminohydrolase, EC 3.5.5.1
   NH3 + L-Glutamate -> 2 H2O + H+ + 4-Amino-4-cyanobutanoic acid  (cytosol)

2. amygdalin beta-glucosidase, EC 3.2.1.117
   H2O + (R)-Amygdalin -> D-Glucose + (R)-Prunasin  (cytosol)

3. (R)-Prunasin beta-D-glucohydrolase, EC 3.2.1.118
   H2O + (R)-Prunasin -> D-Glucose + Mandelonitrile  (cytosol)

4. alpha-Aminopropiononitrile aminohydrolase, EC 3.5.5.1
   NH3 + Alanine -> 2 H2O + H+ + alpha-Aminopropiononitrile  (cytosol)

5. nitrilase, EC 3.5.5.1
   NH3 + L-Alanine -> 2 H2O + H+ + alpha-Aminopropiononitrile  (cytosol)

Subsystem: Cyanoamino acid metabolism